# Cardiolipin Biosynthesis CL(14:0/22:5(7Z,10Z,13Z,16Z,19Z)/18:1(9Z)/22:6(4Z,7Z,10Z,13Z,16Z,19Z)) (PW304875)

Organism: Mus musculus
Category: Metabolic
Propagated by homology from PW222898

## Reactions among these elements
1. Dihydroxyacetone phosphate + NADH => Glycerol 3-phosphate + NAD; catalysed by Glycerol-3-phosphate dehydrogenase [NAD(+)], cytoplasmic (Gpd1)
2. CDP-DG(14:0/18:1(9Z)) + Glycerol 3-phosphate => PGP(14:0/18:1(9Z)) + Cytidine monophosphate; catalysed by CDP-diacylglycerol--glycerol-3-phosphate 3-phosphatidyltransferase, mitochondrial
3. Tetradecanoyl-CoA  + Glycerol 3-phosphate => Coenzyme A + LysoPA(14:0/0:0); catalysed by Glycerol-3-phosphate acyltransferase (Gpam), glycerol-3-phosphate acyltransferase
4. LysoPA(14:0/0:0) + Oleoyl-CoA => Coenzyme A + PA(14:0/18:1(9Z)); catalysed by 1-Acyl-sn-glycerol-3-phosphate acyltransferase epsilon

## Proteins
Glycerol-3-phosphate dehydrogenase [NAD(+)], cytoplasmic (Gpd1, P13707); Glycerol-3-phosphate dehydrogenase [NAD(+)], cytoplasmic (Gpd1, Q5DTS5); 1-Acyl-sn-glycerol-3-phosphate acyltransferase epsilon (Agpat5, Q9D1E8); 1-acyl-sn-glycerol-3-phosphate acyltransferase epsilon (Agpat5, Q8CGN6); Phosphatidate cytidylyltransferase 2 (Cds2, Q99L43); Phosphatidate cytidylyltransferase 2 (Cds2, Q6NSU1); CDP-diacylglycerol--glycerol-3-phosphate 3-phosphatidyltransferase, mitochondrial (Pgs1, Q8BHF7); CDP-diacylglycerol--glycerol-3-phosphate 3-phosphatidyltransferase, mitochondrial (Pgs1, Q8R4R7); Phosphatidylglycerophosphatase and protein-tyrosine phosphatase 1 (Ptpmt1, Q66GT5); Phosphatidylglycerophosphatase and protein-tyrosine phosphatase 1 (Ptpmt1, Q9D622); Glycerol-3-phosphate acyltransferase; Cardiolipin synthase

## Genes in the diagram
Gpam, Crls1

## Metabolites
CDP-DG(14:0/18:1(9Z)); Coenzyme A; Cytidine monophosphate; Cytidine triphosphate; Dihydroxyacetone phosphate; Glycerol 3-phosphate; Hydrogen Ion; LysoPA(14:0/0:0); NAD; NADH; Oleoyl-CoA; PA(14:0/18:1(9Z)); PG(16:0/16:0); PGP(14:0/18:1(9Z)); Phosphate; Pyrophosphate; Tetradecanoyl-CoA ; Water

## Description
Cardiolipin (CL) is an important component of the inner mitochondrial membrane where it constitutes about 20% of the total lipid composition. It is essential for the optimal function of numerous enzymes that are involved in mitochondrial energy metabolism (Wikipedia). Cardiolipin biosynthesis occurs mainly in the mitochondria, but there also exists an alternative synthesis route for CDP-diacylglycerol that takes place in the endoplasmic reticulum. This second route may supplement this pathway. All membrane-localized enzymes are coloured dark green in the image. First, dihydroxyacetone phosphate (or glycerone phosphate) from glycolysis is used by the cytosolic enzyme glycerol-3-phosphate dehydrogenase [NAD(+)] to synthesize sn-glycerol 3-phosphate. Second, the mitochondrial outer membrane enzyme glycerol-3-phosphate acyltransferase esterifies an acyl-group to the sn-1 position of sn-glycerol 3-phosphate to form 1-acyl-sn-glycerol 3-phosphate (lysophosphatidic acid or LPA). Third, the enzyme 1-acyl-sn-glycerol-3-phosphate acyltransferase converts LPA into phosphatidic acid (PA or 1,2-diacyl-sn-glycerol 3-phosphate) by esterifying an acyl-group to the sn-2 position of the glycerol backbone. PA is then transferred to the inner mitochondrial membrane to continue cardiolipin synthesis. Fourth, magnesium-dependent phosphatidate cytidylyltransferase catalyzes the conversion of PA into CDP-diacylglycerol. Fifth, CDP-diacylglycerol--glycerol-3-phosphate 3-phosphatidyltransferase synthesizes phosphatidylglycerophosphate (PGP). Sixth, phosphatidylglycerophosphatase and protein-tyrosine phosphatase dephosphorylates PGP to form phosphatidylglycerol (PG). Last, cardiolipin synthase catalyzes the synthesis of cardiolipin by transferring a phosphatidyl group from a second CDP-diacylglycerol to PG. It requires a divalent metal cation cofactor.